Exchange/demand reaction in Odoribacter splanchnicus
Subsystem of Odoribacter_splanchnicus_1651_6_DSM_20712 (opencobra/cobratoolbox), a genome-scale metabolic model of Odoribacter splanchnicus. It holds 98 reactions and 100 genes.

1. DM atp(c) (DM_atp_c_)
   H2O + ATP → H+ + phosphate + ADP  (cytosol)

2. exchange reaction for Pyridoxamine (EX_pydam(e))
   Pyridoxamine ⇌  (extracellular space)
   Genes: 709991.5.peg.3274

3. exchange reaction for Pyridoxal (EX_pydx(e))
   Pyridoxal ⇌  (extracellular space)
   Genes: 709991.5.peg.3274

4. exchange reaction for Pyridoxine (EX_pydxn(e))
   Pyridoxine ⇌  (extracellular space)
   Genes: 709991.5.peg.3274

5. DNA replication (dreplication)
   → DNA replication  (cytosol)
   Genes: 709991.5.peg.730 and 709991.5.peg.792 and (709991.5.peg.2706 or 709991.5.peg.2775 or 709991.5.peg.1260 or 709991.5.peg.3535 or 709991.5.peg.3864 or 709991.5.peg.2138) and 709991.5.peg.671 and (709991.5.peg.786 or 709991.5.peg.3159) and 709991.5.peg.220 and 709991.5.peg.3041 and 709991.5.peg.1110 and 709991.5.peg.2662 and 709991.5.peg.1 and 709991.5.peg.1186 and 709991.5.peg.3312 and 709991.5.peg.1084 and 709991.5.peg.372 and 709991.5.peg.200 and 709991.5.peg.1109

6. Protein biosynthesis (pbiosynthesis)
   → Protein biosynthesis  (cytosol)
   Genes: 709991.5.peg.1780 and 709991.5.peg.2476 and 709991.5.peg.2475 and 709991.5.peg.2480 and 709991.5.peg.2490 and 709991.5.peg.737 and 709991.5.peg.3082 and 709991.5.peg.2478 and 709991.5.peg.2488 and 709991.5.peg.2489 and 709991.5.peg.3298 and 709991.5.peg.2866 and 709991.5.peg.410 and 709991.5.peg.138 and 709991.5.peg.868 and 709991.5.peg.439 and 709991.5.peg.2495 and 709991.5.peg.2484 and 709991.5.peg.2825 and 709991.5.peg.2874 and 709991.5.peg.2108 and 709991.5.peg.2468 and 709991.5.peg.2813 and 709991.5.peg.3044 and 709991.5.peg.51 and 709991.5.peg.2473 and 709991.5.peg.313 and 709991.5.peg.3042 and 709991.5.peg.2872 and 709991.5.peg.2487 and 709991.5.peg.2873 and 709991.5.peg.2100 and 709991.5.peg.412 and 709991.5.peg.437 and 709991.5.peg.2469 and 709991.5.peg.2491 and 709991.5.peg.1166 and 709991.5.peg.736 and 709991.5.peg.2483 and 709991.5.peg.2482 and 709991.5.peg.2653 and 709991.5.peg.2496 and 709991.5.peg.3510 and 709991.5.peg.2486 and 709991.5.peg.2481 and 709991.5.peg.2477 and 709991.5.peg.2474 and 709991.5.peg.1985 and 709991.5.peg.1995 and 709991.5.peg.2889 and 709991.5.peg.2000 and 709991.5.peg.2101 and 709991.5.peg.2479 and 709991.5.peg.267 and 709991.5.peg.2492 and 709991.5.peg.2485 and 709991.5.peg.2429 and 709991.5.peg.2467 and 709991.5.peg.738 and 709991.5.peg.2099 and 709991.5.peg.606 and 709991.5.peg.2493 and 709991.5.peg.2049 and 709991.5.peg.914 and 709991.5.peg.2558 and 709991.5.peg.2465 and 709991.5.peg.438

7. RNA transcription (rtranscription)
   → RNA transcription  (cytosol)
   Genes: 709991.5.peg.1487 and (709991.5.peg.1699 or 709991.5.peg.2226) and 709991.5.peg.2905 and 709991.5.peg.2466 and 709991.5.peg.455 and 709991.5.peg.2097 and 709991.5.peg.3163 and 709991.5.peg.2098 and 709991.5.peg.2032

Boundary reactions, cytosol, leaves the system: 4-Hydroxy-benzyl alcohol; cardiolipin (tetraoctadecanoyl, n-C18:0); cardiolipin (14-methyl-hexadecanoyl, anteiso-C17); cardiolipin (15-methyl-hexadecanoyl, iso-C17); KDO(2)-lipid IV(A) with laurate; teichuronic acid (GlcA + GalNac, 45 repeating unit).

Boundary reactions, cytosol, both ways: 4,5-dihydroxy-2,3-pentanedione; Produced biomass.

Boundary reactions, extracellular space, both ways: 1,2-Diacyl-sn-glycerol (dioctadecanoyl, n-C18:0); 4-Aminobutanoate; 4-hydroxybenzoate; acetate; Adenosine; Adenosylcobalamin; L-arabinose; Arabinotriose; L-argininium(1+); L-asparagine; butyrate; calcium(2+); Cob(I)alamin; Cob(II)alamin; Cadmium; L-cysteinylglycine; Citrate; Chloride; carbon dioxide; Co2+; Cu2+; L-cysteine; Cytidine; 2-deoxyadenosine; Deoxycytidine; Dextrin; Deoxyguanosine; Deoxyinosine; Deoxyuridine; Fe2+; Fe3+; Formate; glycolaldehyde; D-glucose; L-glutamate(1-); Glycine; glycine betaine; Glycerol; Glycerol 3-phosphate; proton; Hydrogen; Water; Hexadecanoate (n-C16:0); Hg2+; indole-3-acetate; Indole; Inosine; Isobutyrate, 2-Methylpropanoate; Isocaproate; Isovalerate, 3-Methylbutanoate; potassium; (R)-lactate; Lactose; L-leucine; L-lysinium(1+); (S)-malate(2-); D-Mannose; L-methionine; magnesium; Mn2+; Sodium; Nicotinate; Ammonium; O2; octadecanoate (n-C18:0); Lead; Protoheme; hydrogenphosphate; propionate; L-proline; L-serine; Siroheme; sulfate; Spermidine; Succinate; L-threonine; Thymidine; L-tryptophan; tetradecanoate (n-C14:0); Urea; Uridine; L-valine; Zinc.

Genes: 709991.5.peg.3274, 709991.5.peg.730, 709991.5.peg.792, 709991.5.peg.2706, 709991.5.peg.2775, 709991.5.peg.1260, 709991.5.peg.3535, 709991.5.peg.3864, 709991.5.peg.2138, 709991.5.peg.671, 709991.5.peg.786, 709991.5.peg.3159, 709991.5.peg.220, 709991.5.peg.3041, 709991.5.peg.1110, 709991.5.peg.2662, 709991.5.peg.1, 709991.5.peg.1186, 709991.5.peg.3312, 709991.5.peg.1084, 709991.5.peg.372, 709991.5.peg.200, 709991.5.peg.1109, 709991.5.peg.1780, 709991.5.peg.2476, 709991.5.peg.2475, 709991.5.peg.2480, 709991.5.peg.2490, 709991.5.peg.737, 709991.5.peg.3082, 709991.5.peg.2478, 709991.5.peg.2488, 709991.5.peg.2489, 709991.5.peg.3298, 709991.5.peg.2866, 709991.5.peg.410, 709991.5.peg.138, 709991.5.peg.868, 709991.5.peg.439, 709991.5.peg.2495, 709991.5.peg.2484, 709991.5.peg.2825, 709991.5.peg.2874, 709991.5.peg.2108, 709991.5.peg.2468, 709991.5.peg.2813, 709991.5.peg.3044, 709991.5.peg.51, 709991.5.peg.2473, 709991.5.peg.313, 709991.5.peg.3042, 709991.5.peg.2872, 709991.5.peg.2487, 709991.5.peg.2873, 709991.5.peg.2100, 709991.5.peg.412, 709991.5.peg.437, 709991.5.peg.2469, 709991.5.peg.2491, 709991.5.peg.1166, 709991.5.peg.736, 709991.5.peg.2483, 709991.5.peg.2482, 709991.5.peg.2653, 709991.5.peg.2496, 709991.5.peg.3510, 709991.5.peg.2486, 709991.5.peg.2481, 709991.5.peg.2477, 709991.5.peg.2474, 709991.5.peg.1985, 709991.5.peg.1995, 709991.5.peg.2889, 709991.5.peg.2000, 709991.5.peg.2101, 709991.5.peg.2479, 709991.5.peg.267, 709991.5.peg.2492, 709991.5.peg.2485, 709991.5.peg.2429, 709991.5.peg.2467, 709991.5.peg.738, 709991.5.peg.2099, 709991.5.peg.606, 709991.5.peg.2493, 709991.5.peg.2049, 709991.5.peg.914, 709991.5.peg.2558, 709991.5.peg.2465, 709991.5.peg.438, 709991.5.peg.1487, 709991.5.peg.1699, 709991.5.peg.2226, 709991.5.peg.2905, 709991.5.peg.2466, 709991.5.peg.455, 709991.5.peg.2097, 709991.5.peg.3163, 709991.5.peg.2098, 709991.5.peg.2032